Galactose metabolism in an organism or community that the file does not name
Subsystem of SRR9205541.asm1 (Gibbons-Lab/2021_microbiome_course_data), a genome-scale metabolic model of an organism or community that the file does not name. It holds 4 reactions and 3 genes.
The model file names no subsystems; reactions are grouped by the subsystem or pathway that their identifiers have in BiGG, VMH, KEGG or MetaCyc, so a group may be only a fragment of its pathway.

reaction | equation | compartment | EC | gene rule | PMID
CT6PT | CTP + D-Tagatose 6-phosphate → CDP + H+ + D-Tagatose 1,6-biphosphate | cytosol | - | k141_19_118 | -
GALM2: Aldose 1-epimerase (galactose) | Beta D-Galactose → D-Galactose | cytosol | 5.1.3.3 | k141_39_22 | -
RAFGH: Raffinose galactohydrolase | H2O + Raffinose → D-Galactose + Sucrose | cytosol | 3.2.1.22 | k141_30_44 | -
UT6PT | D-Tagatose 6-phosphate + UTP → H+ + D-Tagatose 1,6-biphosphate + UDP | cytosol | - | k141_19_118 | -

Genes: k141_19_118, k141_39_22, k141_30_44